AGORA2 Enterococcus faecalis B2593: Galactose metabolism
Organism: Enterococcus faecalis B2593
8 reactions and 13 genes.

reaction | equation | compartment | EC | gene rule | PMID
galactose-6-phosphate isomerase | 6-Phospho-D-galactose ⇌ D-Tagatose 6-phosphate | cytosol | 5.3.1.26 | SA5_RS14875 or SA5_RS14870 | -
b-galactosidase | H2O + Lactose → D-Galactose + D-glucose | cytosol | 3.2.1.23 | SA5_RS14735 | -
Galactokinase | ATP + D-Galactose → ADP + D-galactopyranose 1-phosphate + H+ | cytosol | 2.7.1.6 | SA5_RS11205 | -
Galactose-1-Phosphate Uridylyltransferase | D-galactopyranose 1-phosphate + H+ + UTP ⇌ Diphosphate + UDP-D-galactose(2-) | cytosol | 2.7.7.10, 2.7.7.64 | SA5_RS18945 or SA5_RS11215 | -
UDPglucose 4-Epimerase | UDPglucose ⇌ UDP-D-galactose(2-) | cytosol | 5.1.3.2 | SA5_RS09100 or SA5_RS11210 or SA5_RS16475 or SA5_RS18950 | -
UDPglucose-Hexose-1-Phosphate Uridylyltransferase | D-galactopyranose 1-phosphate + UDPglucose ⇌ D-Glucose 1-phosphate + UDP-D-galactose(2-) | cytosol | 2.7.7.12 | - | -
UTP-Glucose-1-Phosphate Uridylyltransferase | D-Glucose 1-phosphate + H+ + UTP ⇌ Diphosphate + UDPglucose | cytosol | 2.7.7.9 | SA5_RS14460 | -
Tagatose-bisphosphate aldolase | D-Tagatose 1,6-biphosphate ⇌ Dihydroxyacetone phosphate + Glyceraldehyde 3-phosphate | cytosol | 4.1.2.40 | SA5_RS09350 or SA5_RS14745 | -

Genes: SA5_RS14875, SA5_RS14870, SA5_RS11205, SA5_RS18945, SA5_RS11215, SA5_RS14460, SA5_RS14735, SA5_RS09350, SA5_RS14745, SA5_RS09100, SA5_RS11210, SA5_RS16475, SA5_RS18950